# Cardiolipin Biosynthesis CL(20:4(5Z,8Z,11Z,14Z)/20:2(11Z,14Z)/20:4(5Z,8Z,11Z,14Z)/22:5(4Z,7Z,10Z,13Z,16Z)) (SMP0330087)

Organism: Mus musculus
Category: Metabolite Pathway / Metabolic

## Description
Cardiolipin (CL) is an important component of the inner mitochondrial membrane where it constitutes about 20% of the total lipid composition. It is essential for the optimal function of numerous enzymes that are involved in mitochondrial energy metabolism (Wikipedia). Cardiolipin biosynthesis occurs mainly in the mitochondria, but there also exists an alternative synthesis route for CDP-diacylglycerol that takes place in the endoplasmic reticulum. This second route may supplement this pathway. All membrane-localized enzymes are coloured dark green in the image. First, dihydroxyacetone phosphate (or glycerone phosphate) from glycolysis is used by the cytosolic enzyme glycerol-3-phosphate dehydrogenase [NAD(+)] to synthesize sn-glycerol 3-phosphate. Second, the mitochondrial outer membrane enzyme glycerol-3-phosphate acyltransferase esterifies an acyl-group to the sn-1 position of sn-glycerol 3-phosphate to form 1-acyl-sn-glycerol 3-phosphate (lysophosphatidic acid or LPA). Third, the enzyme 1-acyl-sn-glycerol-3-phosphate acyltransferase converts LPA into phosphatidic acid (PA or 1,2-diacyl-sn-glycerol 3-phosphate) by esterifying an acyl-group to the sn-2 position of the glycerol backbone. PA is then transferred to the inner mitochondrial membrane to continue cardiolipin synthesis. Fourth, magnesium-dependent phosphatidate cytidylyltransferase catalyzes the conversion of PA into CDP-diacylglycerol. Fifth, CDP-diacylglycerol--glycerol-3-phosphate 3-phosphatidyltransferase synthesizes phosphatidylglycerophosphate (PGP). Sixth, phosphatidylglycerophosphatase and protein-tyrosine phosphatase dephosphorylates PGP to form phosphatidylglycerol (PG). Last, cardiolipin synthase catalyzes the synthesis of cardiolipin by transferring a phosphatidyl group from a second CDP-diacylglycerol to PG. It requires a divalent metal cation cofactor.

## References
PMID 3027100, PMID 3755721, PMID 3015943, PMID 1721057, PMID 16682971, PMID 16141072